Pathway: Efferocytosis - Stenotrophomonas sp. 169
KEGG pathway steq04148
Organism: Stenotrophomonas sp. 169 (Prokaryotes > Bacteria > other Gammaproteobacteria > Stenotrophomonas)
Projected from a reference pathway through KEGG orthologs, so not all of it need apply to this organism.
Only part of this genome's gene assignments is listed here.
Class: Cellular Processes > Transport and catabolism

[Genes]
- petA (ICJ04_12130): ubiquinol-cytochrome c reductase iron-sulfur subunit [K00411; EC 7.1.1.8]
- rocF (ICJ04_01325): arginase [K01476; EC 3.5.3.1]
